Aromatic Compounds Degradation, Gallic acid Metabolism in Pseudomonas putida KT2440
Subsystem of m9-EX_glc_e:7.44-controlContext_Model (extrevaro/e-merlin), a genome-scale metabolic model of Pseudomonas putida KT2440. It holds 3 reactions and 3 genes.
The model file names no subsystems; reactions are grouped by the subsystem or pathway that their identifiers have in BiGG, VMH, KEGG or MetaCyc, so a group may be only a fragment of its pathway.

1. Gallic acid dioxygenase (GADOX)
   Gallic acid + O2 => 2 H+ + 4-oxalomesaconate (keto form)  (cytosol)
   Genes: PP_2518

2. 4 oxalmesaconate hydratase (OMAHY), EC 4.2.1.80
   H2O + 4-Carboxy-2-hydroxyhexa-2,4-dienedioate => 4-oxalcitromalate  (cytosol)
   Genes: PP_2515

3. 4 oxalcitromalate aldolase (OCAALD), EC 4.1.3.17
   4-oxalcitromalate => Oxaloacetate + Pyruvate  (cytosol)
   Genes: PP_2514